# Terpenoid backbone biosynthesis - Pseudoalteromonas sp. Bsw20308
KEGG pathway pbw00900
Organism: Pseudoalteromonas sp. Bsw20308 (Prokaryotes > Bacteria > other Gammaproteobacteria > Pseudoalteromonas)
Projected from a reference pathway through KEGG orthologs, so not all of it need apply to this organism.
Class: Metabolism > Metabolism of terpenoids and polyketides

Terpenoids, also known as isoprenoids, are a large class of natural products consisting of isoprene (C5) units. There are two biosynthetic pathways, the mevalonate pathway and the non-mevalonate pathway or the MEP/DOXP pathway, for the terpenoid building blocks: isopentenyl diphosphate (IPP) and dimethylallyl diphosphate (DMAPP). The action of prenyltransferases then generates higher-order building blocks: geranyl diphosphate (GPP), farsenyl diphosphate (FPP), and geranylgeranyl diphosphate (GGPP), which are the precursors of monoterpenoids (C10), sesquiterpenoids (C15), and diterpenoids (C20), respectively. Condensation of these building blocks gives rise to the precursors of sterols (C30) and carotenoids (C40). The MEP/DOXP pathway is absent in higher animals and fungi, but in green plants the MEP/DOXP and mevalonate pathways co-exist in separate cellular compartments. The MEP/DOXP pathway, operating in the plastids, is responsible for the formation of essential oil monoterpenes and linalyl acetate, some sesquiterpenes, diterpenes, and carotenoids and phytol. The mevalonate pathway, operating in the cytosol, gives rise to triterpenes, sterols, and most sesquiterpenes.

C5 isoprenoid biosynthesis, non-mevalonate pathway (module M00096, complete in this genome):
(1) D-Glyceraldehyde 3-phosphate + Pyruvate <=> 1-Deoxy-D-xylulose 5-phosphate. Pyruvate + D-Glyceraldehyde 3-phosphate <=> 1-Deoxy-D-xylulose 5-phosphate + CO2 (R05636, EC 2.2.1.7). Catalysed by 1-deoxy-D-xylulose-5-phosphate synthase: D172_014310.
(2) 1-Deoxy-D-xylulose 5-phosphate => 2-C-Methyl-D-erythritol 4-phosphate. 2-C-Methyl-D-erythritol 4-phosphate + NADP+ <=> 1-Deoxy-D-xylulose 5-phosphate + NADPH + H+ (R05688, EC 1.1.1.267). Catalysed by 1-deoxy-D-xylulose-5-phosphate reductoisomerase: D172_012645.
(3) 2-C-Methyl-D-erythritol 4-phosphate => 4-(Cytidine 5'-diphospho)-2-C-methyl-D-erythritol. 2-C-Methyl-D-erythritol 4-phosphate + CTP <=> 4-(Cytidine 5'-diphospho)-2-C-methyl-D-erythritol + Diphosphate (R05633, EC 2.7.7.60). Catalysed by 2-C-methyl-D-erythritol 4-phosphate cytidylyltransferase: D172_004610.
(4) 4-(Cytidine 5'-diphospho)-2-C-methyl-D-erythritol => 2-Phospho-4-(cytidine 5'-diphospho)-2-C-methyl-D-erythritol. 4-(Cytidine 5'-diphospho)-2-C-methyl-D-erythritol + ATP <=> 2-Phospho-4-(cytidine 5'-diphospho)-2-C-methyl-D-erythritol + ADP (R05634, EC 2.7.1.148). Catalysed by 4-diphosphocytidyl-2-C-methyl-D-erythritol kinase: D172_011945.
(5) 2-Phospho-4-(cytidine 5'-diphospho)-2-C-methyl-D-erythritol => 2-C-Methyl-D-erythritol 2,4-cyclodiphosphate. 2-Phospho-4-(cytidine 5'-diphospho)-2-C-methyl-D-erythritol <=> 2-C-Methyl-D-erythritol 2,4-cyclodiphosphate + CMP (R05637, EC 4.6.1.12). Catalysed by 2-C-methyl-D-erythritol 2,4-cyclodiphosphate synthase: ispF (D172_004615).
(6) 2-C-Methyl-D-erythritol 2,4-cyclodiphosphate => 1-Hydroxy-2-methyl-2-butenyl 4-diphosphate. 2-C-Methyl-D-erythritol 2,4-cyclodiphosphate + 2 Reduced ferredoxin <=> 1-Hydroxy-2-methyl-2-butenyl 4-diphosphate + H2O + 2 Oxidized ferredoxin (R08689, EC 1.17.7.1). Catalysed by (E)-4-hydroxy-3-methylbut-2-enyl-diphosphate synthase: D172_021025. Alternatively: 1-Hydroxy-2-methyl-2-butenyl 4-diphosphate + H2O + Oxidized flavodoxin <=> 2-C-Methyl-D-erythritol 2,4-cyclodiphosphate + Reduced flavodoxin (R10859, EC 1.17.7.3). Catalysed by (E)-4-hydroxy-3-methylbut-2-enyl-diphosphate synthase: D172_021025.
(7) 1-Hydroxy-2-methyl-2-butenyl 4-diphosphate => Isopentenyl diphosphate. 1-Hydroxy-2-methyl-2-butenyl 4-diphosphate + 2 Reduced ferredoxin + 2 H+ <=> Isopentenyl diphosphate + 2 Oxidized ferredoxin + H2O (R05884, EC 1.17.7.4). Catalysed by 4-hydroxy-3-methylbut-2-en-1-yl diphosphate reductase: ispH (D172_005475).
(8) Isopentenyl diphosphate <=> Dimethylallyl diphosphate (R01123, EC 5.3.3.2). Catalysed by isopentenyl-diphosphate Delta-isomerase: D172_012270.

C10-C20 isoprenoid biosynthesis, bacteria (module M00364, complete in this genome):
(1) Dimethylallyl diphosphate + Isopentenyl diphosphate => Geranyl diphosphate. Dimethylallyl diphosphate + Isopentenyl diphosphate <=> Diphosphate + Geranyl diphosphate (R01658, EC 2.5.1.1). Catalysed by farnesyl diphosphate synthase: D172_014305.
(2) Geranyl diphosphate + Isopentenyl diphosphate => trans,trans-Farnesyl diphosphate. Geranyl diphosphate + Isopentenyl diphosphate <=> Diphosphate + trans,trans-Farnesyl diphosphate (R02003, EC 2.5.1.10). Catalysed by farnesyl diphosphate synthase: D172_014305.
(3) trans,trans-Farnesyl diphosphate + Isopentenyl diphosphate => Geranylgeranyl diphosphate. Reaction R02061. No gene is listed for this step.

Further reactions:
* Acetyl-CoA <=> Acetoacetyl-CoA. 2 Acetyl-CoA <=> CoA + Acetoacetyl-CoA (R00238, EC 2.3.1.9). Catalysed by acetyl-CoA C-acetyltransferase: D172_009020.
* trans-Anhydromevalonate 5-phosphate => Isopentenyl phosphate. trans-Anhydromevalonate 5-phosphate <=> Isopentenyl phosphate + CO2 (R12895, EC 4.1.1.126). Catalysed by flavin prenyltransferase: D172_014010.
* 1-Hydroxy-2-methyl-2-butenyl 4-diphosphate => Dimethylallyl diphosphate. Dimethylallyl diphosphate + 2 Oxidized ferredoxin + H2O <=> 1-Hydroxy-2-methyl-2-butenyl 4-diphosphate + 2 Reduced ferredoxin + 2 H+ (R08210, EC 1.17.7.4). Catalysed by 4-hydroxy-3-methylbut-2-en-1-yl diphosphate reductase: ispH.
* trans,trans-Farnesyl diphosphate => di-trans,poly-cis-Undecaprenyl diphosphate. trans,trans-Farnesyl diphosphate + 8 Isopentenyl diphosphate <=> di-trans,poly-cis-Undecaprenyl diphosphate + 8 Diphosphate (R06447, EC 2.5.1.31). Catalysed by undecaprenyl diphosphate synthase: D172_012655.
* trans,trans-Farnesyl diphosphate => all-trans-Octaprenyl diphosphate. trans,trans-Farnesyl diphosphate + 5 Isopentenyl diphosphate <=> all-trans-Octaprenyl diphosphate + 5 Diphosphate (R09248, EC 2.5.1.90). Catalysed by octaprenyl-diphosphate synthase: D172_002405.

Modules complete in this genome:
* C10-C20 isoprenoid biosynthesis, bacteria (M00364)
* C5 isoprenoid biosynthesis, non-mevalonate pathway (M00096)
